Fatty acid degradation - Lactobacillus acidophilus NCFM
KEGG pathway lac00071
Organism: Lactobacillus acidophilus NCFM (Prokaryotes > Bacteria > Bacilli > Lactobacillus)
Derived from the reference map by orthology, which does not show that the pathway is active here.
Class: Metabolism > Lipid metabolism

Reactions
3-Oxohexanoyl-CoA <=> Butanoyl-CoA + Acetyl-CoA. Acetyl-CoA + Butanoyl-CoA <=> CoA + 3-Oxohexanoyl-CoA (R01177, EC 2.3.1.9). Catalysed by acetyl-CoA C-acetyltransferase: thil (LBA0626).
Acetoacetyl-CoA <=> Acetyl-CoA. 2 Acetyl-CoA <=> CoA + Acetoacetyl-CoA (R00238, EC 2.3.1.9). Catalysed by acetyl-CoA C-acetyltransferase: thil.
Primary alcohol <=> Aldehyde. Primary alcohol + NAD+ <=> Aldehyde + NADH + H+ (R00623, EC 1.1.1.1). Catalysed by acetaldehyde dehydrogenase / alcohol dehydrogenase: adhE (LBA0461).
